1327635.0 (lanl/friendlyNets): Carbon fixation in photosynthetic organisms
Organism: Sphingomonas psychrotolerans
3 reactions and 5 genes.
The model file names no subsystems; reactions are grouped by the subsystem or pathway that their identifiers have in BiGG, VMH, KEGG or MetaCyc, so a group may be only a fragment of its pathway.

1. Sedoheptulose 1,7-bisphosphate D-glyceraldehyde-3-phosphate-lyase (rxn01334_c0), EC 4.1.2.-, 4.1.2.13
   Sedoheptulose 1,7-bisphosphate ⇌ D-Erythrose4-phosphate + Glycerone-phosphate  (cytosol)
   Genes: WP_100281103.1

2. D-Fructose 6-phosphate:D-glyceraldehyde-3-phosphate glycolaldehyde transferase (rxn00785_c0), EC 2.2.1.1
   D-fructose-6-phosphate + Glyceraldehyde3-phosphate ⇌ D-Xylulose5-phosphate + D-Erythrose4-phosphate  (cytosol)
   Genes: WP_100281099.1 or WP_100282518.1 or WP_233503329.1

3. 3-phospho-D-glycerate carboxy-lyase (dimerizing; D-ribulose-1,5-bisphosphate-forming) (rxn00018_c0), EC 4.1.1.39
   D-Ribulose 1,5-bisphosphate + H2O + CO2 ⇌ 2 H+ + 2 3-Phosphoglycerate  (cytosol)
   Genes: WP_100282508.1

Genes: WP_100281103.1, WP_100282508.1, WP_100281099.1, WP_100282518.1, WP_233503329.1